One subsystem of L_lactis_NZ9000 (DriesClose/Validation-PaRMMoSaHN), a genome-scale metabolic model of an organism or community that the file does not name: 3 reactions and 4 genes.

1. L-Tryptophan:2-oxoglutarate aminotransferase, EC 2.6.1.1, 2.6.1.57, 2.6.1.27
   2-Oxoglutarate + L-Tryptophan <-> L-Glutamate + Indolepyruvate  (cytosol)
   Genes: KDHFCO_00365 or KDHFCO_00920 or KDHFCO_10455
   KEGG R00684; MetaNetX MNXR104947

2. 5-Hydroxy-L-tryptophan:2-oxoglutarate aminotransferase, EC 2.6.1.1, 2.6.1.57, 2.6.1.27
   2-Oxoglutarate + 5-Hydroxy-L-tryptophan <-> L-Glutamate + 5-Hydroxyindolepyruvate  (cytosol)
   Genes: KDHFCO_00365 or KDHFCO_00920 or KDHFCO_10455
   MetaNetX MNXR107675

3. 3-(indol-3-yl)pyruvate carboxy-lyase [(2-indol-3-yl)acetaldehyde-forming], EC 4.1.1.43
   H+ + Indolepyruvate -> CO2 + Indoleacetaldehyde  (cytosol)
   Genes: KDHFCO_00400
   KEGG R01974; MetaNetX MNXR100837

Subsystem: L-tryptophan degradation VIII (to tryptophol)